Path2Models BMID000000140644: C5-Branched dibasic acid metabolism
Organism: Alcanivorax borkumensis (strain SK2 / ATCC 700651 / DSM 11573)
5 reactions and 11 genes.
The model assigns no subsystems; reactions are grouped by the KEGG pathway of their KEGG reaction, so a group may be only a fragment of its pathway. Arrows are two-way because the pipeline did not curate directions.

reaction | equation | compartment | EC | gene rule | PMID
R03898 | H2O + citraconate(2-) <=> D-erythro-3-methylmalate(2-) | intracellular | 4.2.1.35 | ABO_1469 or ABO_1470 | -
(2R,3S)-3-methylmalate:NAD+ oxidoreductase | NADH(2-) + CO(2) + 2-oxobutanoate <=> D-erythro-3-methylmalate(2-) + NAD(+) | intracellular | 1.1.1.85, 1.1.1.n5 | ABO_1467 | -
(R)-2-Methylmalate hydro-lyase | H2O + citraconate(2-) <=> D-citramalate(2-) | intracellular | 4.2.1.35 | ABO_1469 or ABO_1470 | -
pyruvate:pyruvate acetaldehydetransferase (decarboxylating) | H(+) + 2 pyruvate <=> CO(2) + 2-acetyllactate | intracellular | 2.2.1.6, 4.1.3.18 | ABO_0481 or ABO_0482 or ABO_0704 or MetaCyc_GHRI_493_MONOMER or MetaCyc_GHRI_494_MONOMER or MetaCyc_GHRI_722_MONOMER | -
Itaconate:CoA ligase (ADP-forming) | CoA + itaconate(2-) + ATP <=> itaconyl-CoA(5-) + ADP + phosphate | intracellular | 6.2.1.5 | ABO_1492 or ABO_1493 | -